Valine, leucine, and isoleucine metabolism in an organism or community that the file does not name
Subsystem of SRR9274667.asm1 (Gibbons-Lab/2021_microbiome_course_data), a genome-scale metabolic model of an organism or community that the file does not name. It holds 20 reactions and 18 genes.
The model file names no subsystems; reactions are grouped by the subsystem or pathway that their identifiers have in BiGG, VMH, KEGG or MetaCyc, so a group may be only a fragment of its pathway.

1. L 3 aminoisobutyrate transaminase (3AIBT2)
   L-Alanine + (S)-Methylmalonate semialdehyde <=> L-3-Amino-isobutanoate + Pyruvate  (cytosol)
   Genes: k141_100_101

2. 2-aceto-2-hydroxybutanoate synthase (ACHBS), EC 2.2.1.6
   2-Oxobutanoate + H+ + Pyruvate => (S)-2-Aceto-2-hydroxybutanoate + CO2  (cytosol)
   Genes: k141_488_66 or k141_506_33 or (k141_488_66 and k141_506_33)

3. Ketol-acid reductoisomerase (2-Acetolactate) (KARA2), EC 1.1.1.86
   (S)-2-Aceto-2-hydroxybutanoate + H+ + Nicotinamide adenine dinucleotide phosphate - reduced <=> (R)-2,3-Dihydroxy-3-methylpentanoate + Nicotinamide adenine dinucleotide phosphate  (cytosol)
   Genes: k141_488_69

4. Dihydroxy-acid dehydratase (2,3-dihydroxy-3-methylpentanoate) (DHAD2), EC 4.2.1.9
   (R)-2,3-Dihydroxy-3-methylpentanoate => (S)-3-Methyl-2-oxopentanoate + H2O  (cytosol)
   Genes: k141_488_65

5. Isoleucine transaminase (ILETA), EC 2.6.1.42
   2-Oxoglutarate + L-Isoleucine <=> (S)-3-Methyl-2-oxopentanoate + L-Glutamate  (cytosol)
   Genes: k141_347_37

6. Leucine transaminase (LEUTA), EC 2.6.1.42, 2.6.1.6, 2.6.1.67
   2-Oxoglutarate + L-Leucine <=> 4-Methyl-2-oxopentanoate + L-Glutamate  (cytosol)
   Genes: k141_347_37

7. Valine transaminase (VALTA), EC 2.6.1.42, 2.6.1.6
   2-Oxoglutarate + L-Valine <=> 3-Methyl-2-oxobutanoate + L-Glutamate  (cytosol)
   Genes: k141_232_58 or k141_347_37

8. 2-isopropylmalate synthase (IPPS), EC 2.3.3.13
   3-Methyl-2-oxobutanoate + Acetyl-CoA + H2O => 3-Carboxy-3-hydroxy-4-methylpentanoate + Coenzyme A + H+  (cytosol)
   Genes: k141_134_12 or k141_134_15

9. 2-isopropylmalate hydratase (IPPMIb), EC 4.2.1.33
   2-Isopropylmaleate + H2O <=> 3-Carboxy-3-hydroxy-4-methylpentanoate  (cytosol)
   Genes: k141_134_13 or k141_134_14 or (k141_134_13 and k141_134_14)

10. Acetolactate synthase (ACLS), EC 2.2.1.6
   H+ + 2 Pyruvate => (S)-2-Acetolactate + CO2  (cytosol)
   Genes: k141_488_66 or k141_506_33 or (k141_488_66 and k141_506_33)

11. Ketol-acid reductoisomerase (2,3-dihydroxy-3-methylbutanoate) (KARA1), EC 1.1.1.383, 1.1.1.86
   (R)-2,3-Dihydroxy-3-methylbutanoate + Nicotinamide adenine dinucleotide phosphate <=> (S)-2-Acetolactate + H+ + Nicotinamide adenine dinucleotide phosphate - reduced  (cytosol)
   Genes: k141_488_69

12. Dihydroxy-acid dehydratase (2,3-dihydroxy-3-methylbutanoate) (DHAD1), EC 4.2.1.9
   (R)-2,3-Dihydroxy-3-methylbutanoate => 3-Methyl-2-oxobutanoate + H2O  (cytosol)
   Genes: k141_488_65

13. IBHH
   2 methylbutyraldehyde + Nicotinamide adenine dinucleotide - reduced <=> H+ + Isobutanol + Nicotinamide adenine dinucleotide  (cytosol)
   Genes: k141_514_41

14. 3-isopropylmalate dehydrogenase (IPMD), EC 1.1.1.85
   3-Carboxy-2-hydroxy-4-methylpentanoate + Nicotinamide adenine dinucleotide => 3-Carboxy-4-methyl-2-oxopentanoate + H+ + Nicotinamide adenine dinucleotide - reduced  (cytosol)
   Genes: k141_134_10 or k141_488_72

15. 2-Oxo-4-methyl-3-carboxypentanoate decarboxylation (OMCDC), EC 1.1.1.85
   3-Carboxy-4-methyl-2-oxopentanoate + H+ => 4-Methyl-2-oxopentanoate + CO2  (cytosol)
   Genes: k141_134_10 or k141_488_72 (can also be spontaneous)

16. 3-isopropylmalate dehydratase (IPPMIa), EC 4.2.1.33
   3-Carboxy-2-hydroxy-4-methylpentanoate <=> 2-Isopropylmaleate + H2O  (cytosol)
   Genes: k141_134_13 or k141_134_14 or (k141_134_13 and k141_134_14)

17. Isovaleryl CoA synthetase (IVCS)
   3-Methylbutanoic acid + ATP + Coenzyme A => AMP + Isovaleryl-CoA + Diphosphate  (cytosol)
   Genes: k141_570_33

18. MB2CFO
   Flavin adenine dinucleotide oxidized + 2-methylbutanoyl-CoA => Trans-2-Methylbut-2-enoyl-CoA + Flavin adenine dinucleotide reduced + 4 H+  (cytosol)
   Genes: k141_292_60

19. L-threonine deaminase (THRD_L), EC 4.3.1.19
   L-Threonine => 2-Oxobutanoate + Ammonium  (cytosol)
   Genes: k141_136_244 or k141_2_63 or k141_488_66

20. Isoleucine biosynthesi step i (ilvg)
   2-Oxobutanoate + Hydroxy ethyl Thiamin diphosphate => (S)-2-Aceto-2-hydroxybutanoate + Thiamine diphosphate  (cytosol)
   Genes: k141_488_66